NT5076 (franciscozorrilla/melanie_screen_GEMs): Nucleotide Salvage Pathway
Organism: an organism or community that the file does not name
93 reactions and 48 genes.
The model file names no subsystems; reactions are grouped by the subsystem or pathway that their identifiers have in BiGG, VMH, KEGG or MetaCyc, so a group may be only a fragment of its pathway.

1. Adenylate kinase, EC 2.7.4.3
   AMP + ATP <-> 2 ADP  (cytosol)
   Genes: NZ_AAXA02000012_1_112

2. Adentylate kinase (GTP), EC 2.7.4.4
   AMP + GTP <-> ADP + GDP  (cytosol)
   Genes: NZ_AAXA02000009_1_35 or NZ_AAXA02000012_1_112

3. Adenylate cyclase, EC 4.6.1.1
   ATP -> CAMP + Diphosphate  (cytosol)

4. 3',5'-cyclic-nucleotide phosphodiesterase, EC 3.1.4.53
   CAMP + H2O -> AMP + H+  (cytosol)
   Genes: NZ_AAXA02000005_1_3

5. ADPribose diphosphatase, EC 3.6.1.13
   ADPribose + H2O -> AMP + 2 H+ + Alpha-D-Ribose 5-phosphate  (cytosol)
   Genes: NZ_AAXA02000010_1_3 or NZ_AAXA02000013_1_7

6. Ap4A synthetase, EC 2.7.7
   2 ATP + H+ -> P1,P4-Bis(5'-adenosyl) tetraphosphate + Diphosphate  (cytosol)
   Genes: NZ_AAXA02000007_1_52

7. Ap4A hydrolase, EC 3.6.1.41
   P1,P4-Bis(5'-adenosyl) tetraphosphate + H2O -> 2 ADP + 2 H+  (cytosol)
   Genes: NZ_AAXA02000015_1_584

8. ATP amine hydrolysis (spontaneous), EC 3.5.4.18
   ATP + H+ + H2O -> ITP + Ammonium  (cytosol)
   Genes: none (spontaneous)

9. Adentylate kinase (ITP)
   AMP + ITP <-> ADP + IDP  (cytosol)
   Genes: NZ_AAXA02000012_1_112

10. Nucleoside-triphosphatase (ITP), EC 3.6.1.5
   H2O + ITP -> H+ + IDP + Phosphate  (cytosol)
   Genes: NZ_AAXA02000015_1_245

11. Nucleoside triphosphate pyrophosphorylase (itp), EC 3.6.1.8
   H2O + ITP -> H+ + IMP + Diphosphate  (cytosol)
   Genes: NZ_AAXA02000011_1_129

12. Cytosine deaminase, EC 3.5.4.1
   Cytosine + H+ + H2O -> Ammonium + Uracil  (cytosol)

13. Deoxyuridine phosphorylase, EC 2.4.2.4
   Deoxyuridine + Phosphate <-> 2-Deoxy-D-ribose 1-phosphate + Uracil  (cytosol)
   Genes: NZ_AAXA02000009_1_57

14. Purine-nucleoside phosphorylase (Deoxyadenosine), EC 2.4.2.1
   Deoxyadenosine + Phosphate <-> 2-Deoxy-D-ribose 1-phosphate + Adenine  (cytosol)
   Genes: NZ_AAXA02000009_1_57

15. Purine-nucleoside phosphorylase (Deoxyguanosine), EC 2.4.2.4
   Deoxyguanosine + Phosphate <-> 2-Deoxy-D-ribose 1-phosphate + Guanine  (cytosol)

16. Purine-nucleoside phosphorylase (Deoxyinosine), EC 2.4.2.4
   Deoxyinosine + Phosphate <-> 2-Deoxy-D-ribose 1-phosphate + Hypoxanthine  (cytosol)

17. Hypoxanthine dehydrogenase, EC 1.17.1.4
   H2O + Hypoxanthine + NAD+ -> H+ + NADH + Xanthine  (cytosol)
   Genes: NZ_AAXA02000009_1_65 or NZ_AAXA02000009_1_66 or NZ_AAXA02000011_1_39 or NZ_AAXA02000014_1_19

18. Xanthine dehydrogenase, EC 1.17.1.4
   H2O + NAD+ + Xanthine -> H+ + NADH + Urate  (cytosol)
   Genes: NZ_AAXA02000009_1_65 or NZ_AAXA02000009_1_66 or NZ_AAXA02000011_1_39 or NZ_AAXA02000014_1_19

19. Xanthine phosphoribosyltransferase, EC 2.4.2.8
   5-Phospho-alpha-D-ribose 1-diphosphate + Xanthine -> Diphosphate + Xanthosine 5'-phosphate  (cytosol)
   Genes: NZ_AAXA02000015_1_382

20. 5'-nucleotidase (XMP), EC 3.1.3.5
   H2O + Xanthosine 5'-phosphate -> Phosphate + Xanthosine  (cytosol)
   Genes: NZ_AAXA02000011_1_192

21. Xanthosine hydrolase, EC 3.2.2.1
   H2O + Xanthosine -> D-Ribose + Xanthine  (cytosol)
   Genes: NZ_AAXA02000014_1_103

22. Hypoxanthine phosphoribosyltransferase (Hypoxanthine), EC 2.4.2.8
   Hypoxanthine + 5-Phospho-alpha-D-ribose 1-diphosphate -> IMP + Diphosphate  (cytosol)
   Genes: NZ_AAXA02000015_1_674

23. Guanine phosphoribosyltransferase, EC 2.4.2.8
   Guanine + 5-Phospho-alpha-D-ribose 1-diphosphate -> GMP + Diphosphate  (cytosol)
   Genes: NZ_AAXA02000010_1_84 or NZ_AAXA02000015_1_674

24. Guanylate kinase (GMP:ATP), EC 2.7.4.8
   ATP + GMP <-> ADP + GDP  (cytosol)
   Genes: NZ_AAXA02000009_1_35 or NZ_AAXA02000015_1_594

25. 5'-nucleotidase (GMP), EC 3.1.3.5
   GMP + H2O -> Guanosine + Phosphate  (cytosol)
   Genes: NZ_AAXA02000011_1_192

26. Purine-nucleoside phosphorylase (Guanosine), EC 2.4.2.15
   Guanosine + Phosphate <-> Guanine + Alpha-D-Ribose 1-phosphate  (cytosol)

27. Purine-nucleoside phosphorylase (Adenosine), EC 2.4.2.1
   Adenosine + Phosphate <-> Adenine + Alpha-D-Ribose 1-phosphate  (cytosol)
   Genes: NZ_AAXA02000009_1_57

28. Adenine phosphoribosyltransferase, EC 2.4.2.8
   Adenine + 5-Phospho-alpha-D-ribose 1-diphosphate -> AMP + Diphosphate  (cytosol)
   Genes: NZ_AAXA02000010_1_84

29. Pyrimidine-nucleoside phosphorylase (uracil), EC 2.4.2.3
   Phosphate + Uridine <-> Alpha-D-Ribose 1-phosphate + Uracil  (cytosol)
   Genes: NZ_AAXA02000009_1_58

30. Uracil phosphoribosyltransferase, EC 2.4.2.9
   5-Phospho-alpha-D-ribose 1-diphosphate + Uracil -> Diphosphate + UMP  (cytosol)
   Genes: NZ_AAXA02000015_1_567

31. 5'-nucleotidase (UMP), EC 3.1.3.5
   H2O + UMP -> Phosphate + Uridine  (cytosol)
   Genes: NZ_AAXA02000011_1_192 or NZ_AAXA02000014_1_56

32. Uridine kinase  ATPUridine, EC 2.7.1.48
   ATP + Uridine -> ADP + H+ + UMP  (cytosol)
   Genes: NZ_AAXA02000009_1_74

33. UMP kinase, EC 2.7.4.4
   ATP + UMP <-> ADP + UDP  (cytosol)
   Genes: NZ_AAXA02000009_1_132 or NZ_AAXA02000013_1_206

34. Uridine kinase (GTP:Uridine), EC 2.7.1.48
   GTP + Uridine -> GDP + H+ + UMP  (cytosol)
   Genes: NZ_AAXA02000009_1_74

35. Cytidylate kinase (CMP), EC 2.7.4.25
   ATP + CMP <-> ADP + CDP  (cytosol)
   Genes: NZ_AAXA02000013_1_206

36. Ribonucleoside-diphosphate reductase (CDP), EC 1.17.4.1
   CDP + Reduced thioredoxin -> DCDP + H2O + Oxidized thioredoxin  (cytosol)
   Genes: NZ_AAXA02000005_1_20 or NZ_AAXA02000006_1_13 or NZ_AAXA02000015_1_718

37. Cytidylate kinase (dCMP), EC 2.7.4.25
   ATP + DCMP <-> ADP + DCDP  (cytosol)
   Genes: NZ_AAXA02000013_1_206

38. Deoxyadenylate kinase, EC 2.7.4.3
   ATP + DAMP <-> ADP + DADP  (cytosol)
   Genes: NZ_AAXA02000012_1_112 or NZ_AAXA02000015_1_665

39. Diguanylate cyclase
   2 GTP -> 2 Diphosphate + Cyclic diguanosine monophosphate  (cytosol)
   Genes: NZ_AAXA02000004_1_12 or NZ_AAXA02000014_1_20 or NZ_AAXA02000015_1_433 or NZ_AAXA02000015_1_434 or NZ_AAXA02000015_1_71 or NZ_AAXA02000015_1_756

40. GTP amine hydrolysis (spontaneous)
   GTP + H+ + H2O -> Ammonium + XTP  (cytosol)
   Genes: none (spontaneous)

41. Nucleoside triphosphate pyrophosphorylase (xtp), EC 3.6.1.66
   H2O + XTP -> H+ + Diphosphate + Xanthosine 5'-phosphate  (cytosol)
   Genes: NZ_AAXA02000011_1_129

42. Linear diguanylate phosphodiesterase
   H2O + 5-Phosphoguanylyl(3->5)guanosine -> 2 GMP + H+  (cytosol)

43. Nucleoside-diphosphate kinase (ATP:UDP), EC 2.7.4.6
   ATP + UDP <-> ADP + UTP  (cytosol)

44. Ribonucleoside triphosphate reductase  UTP, EC 1.17.4.2
   Reduced thioredoxin + UTP -> DUTP + H2O + Oxidized thioredoxin  (cytosol)
   Genes: NZ_AAXA02000015_1_260

45. DUTP diphosphatase, EC 3.6.1.23
   DUTP + H2O -> DUMP + H+ + Diphosphate  (cytosol)
   Genes: NZ_AAXA02000013_1_286 or NZ_AAXA02000013_1_61 or NZ_AAXA02000015_1_470

46. 5'-nucleotidase (dUMP), EC 3.1.3.89
   DUMP + H2O -> Deoxyuridine + Phosphate  (cytosol)
   Genes: NZ_AAXA02000011_1_192 or NZ_AAXA02000014_1_56

47. Thymidylate synthase, EC 2.1.1.45
   DUMP + 5,10-Methylenetetrahydrofolate -> 7,8-Dihydrofolate + DTMP  (cytosol)
   Genes: NZ_AAXA02000010_1_70

48. DTMP kinase, EC 2.7.4.9
   ATP + DTMP <-> ADP + DTDP  (cytosol)

49. Nucleoside-diphosphate kinase (ATP:dTDP), EC 2.7.4.6
   ATP + DTDP <-> ADP + DTTP  (cytosol)

50. Nucleoside triphosphate pyrophosphorylase (dttp), EC 3.6.1.19
   DTTP + H2O -> DTMP + H+ + Diphosphate  (cytosol)
   Genes: NZ_AAXA02000013_1_61

51. 5'-nucleotidase (dTMP), EC 3.1.3.89
   DTMP + H2O -> Phosphate + Thymidine  (cytosol)
   Genes: NZ_AAXA02000011_1_192 or NZ_AAXA02000014_1_56

52. Thymidine kinase (ATP:thymidine), EC 2.7.1.21
   ATP + Thymidine -> ADP + DTMP + H+  (cytosol)

53. Uridylate kinase (dUMP), EC 2.7.4.9
   ATP + DUMP <-> ADP + DUDP  (cytosol)
   Genes: NZ_AAXA02000009_1_132 or NZ_AAXA02000013_1_206

54. Ribonucleoside-triphosphate reductase (UTP) (flavodoxin)
   UTP + Flavodoxin (reduced) - obsolete -> DUTP + H2O + Flavodoxin (oxidized) - obsolete  (cytosol)
   Genes: NZ_AAXA02000015_1_260 or (NZ_AAXA02000015_1_259 and NZ_AAXA02000015_1_260)

55. Ribonucleoside-triphosphate reductase (UTP) (flavodoxin)
   2 Flavodoxin reduced + 2 H+ + UTP -> DUTP + 2 Flavodoxin semi oxidized + H2O  (cytosol)
   Genes: NZ_AAXA02000015_1_260 or (NZ_AAXA02000015_1_259 and NZ_AAXA02000015_1_260)

56. Nicotinate-nucleotide adenylyltransferase, EC 2.7.7.18
   ATP + H+ + Nicotinate D-ribonucleotide <-> Deamino-NAD+ + Diphosphate  (cytosol)
   Genes: NZ_AAXA02000013_1_144

57. 5'-nucleotidase (CMP), EC 3.1.3.91
   CMP + H2O -> Cytidine + Phosphate  (cytosol)
   Genes: NZ_AAXA02000011_1_192

58. Cytidine deaminase, EC 3.5.4.5
   Cytidine + H+ + H2O -> Ammonium + Uridine  (cytosol)
   Genes: NZ_AAXA02000015_1_76

59. Cytidine kinase (GTP), EC 2.7.1.48
   Cytidine + GTP -> CMP + GDP + H+  (cytosol)
   Genes: NZ_AAXA02000009_1_74

60. 5'-nucleotidase (dAMP), EC 3.1.3.89
   DAMP + H2O -> Deoxyadenosine + Phosphate  (cytosol)
   Genes: NZ_AAXA02000011_1_192

61. Deoxyadenosine deaminase, EC 3.5.4.4
   Deoxyadenosine + H+ + H2O -> Deoxyinosine + Ammonium  (cytosol)
   Genes: NZ_AAXA02000015_1_810

62. 5'-nucleotidase (AMP), EC 3.1.3.5
   AMP + H2O -> Adenosine + Phosphate  (cytosol)
   Genes: NZ_AAXA02000011_1_192

63. Adenosine deaminase, EC 3.5.4.4
   Adenosine + H+ + H2O -> Inosine + Ammonium  (cytosol)
   Genes: NZ_AAXA02000015_1_810

64. Inosine hydrolase, EC 3.2.2.8
   H2O + Inosine -> Hypoxanthine + D-Ribose  (cytosol)
   Genes: NZ_AAXA02000014_1_103

65. Adenosine kinase, EC 2.7.1.74
   Adenosine + ATP -> ADP + AMP + H+  (cytosol)
   Genes: NZ_AAXA02000012_1_112

66. Nucleoside-triphosphatase (GTP), EC 3.6.5.6
   GTP + H2O -> GDP + H+ + Phosphate  (cytosol)
   Genes: NZ_AAXA02000015_1_245

67. Nucleoside-triphosphatase (CTP), EC 3.6.1.5
   CTP + H2O -> CDP + H+ + Phosphate  (cytosol)
   Genes: NZ_AAXA02000015_1_245

68. Nucleoside triphosphate pyrophosphorylase (gtp), EC 3.6.1.8
   GTP + H2O -> GMP + H+ + Diphosphate  (cytosol)
   Genes: NZ_AAXA02000013_1_61

69. Nucleoside triphosphate pyrophosphorylase (ctp), EC 3.6.1.8
   CTP + H2O -> CMP + H+ + Diphosphate  (cytosol)
   Genes: NZ_AAXA02000006_1_12 or NZ_AAXA02000013_1_61

70. Nucleoside triphosphate tripolyhydrolase
   GTP + H2O -> Guanosine + Inorganic triphosphate  (cytosol)
   Genes: NZ_AAXA02000011_1_65

71. Ribonucleoside-diphosphate reductase (ADP), EC 1.17.4.1
   ADP + Reduced thioredoxin -> DADP + H2O + Oxidized thioredoxin  (cytosol)
   Genes: NZ_AAXA02000005_1_20 or NZ_AAXA02000006_1_13 or NZ_AAXA02000015_1_718

72. Ribonucleoside-diphosphate reductase (GDP), EC 1.17.4.1
   GDP + Reduced thioredoxin -> DGDP + H2O + Oxidized thioredoxin  (cytosol)
   Genes: NZ_AAXA02000005_1_20 or NZ_AAXA02000006_1_13 or NZ_AAXA02000015_1_718

73. Deoxyguanylate kinase (dGMP:ATP), EC 2.7.4.8
   ATP + DGMP <-> ADP + DGDP  (cytosol)
   Genes: NZ_AAXA02000009_1_35 or NZ_AAXA02000015_1_594

74. Nucleoside-diphosphate kinase (ATP:dGDP), EC 2.7.4.6
   ATP + DGDP <-> ADP + DGTP  (cytosol)

75. Nucleoside triphosphate pyrophosphorylase (dgtp), EC 3.6.1.19
   DGTP + H2O -> DGMP + H+ + Diphosphate  (cytosol)
   Genes: NZ_AAXA02000013_1_61

76. 5'-nucleotidase (dGMP), EC 3.1.3.89
   DGMP + H2O -> Deoxyguanosine + Phosphate  (cytosol)
   Genes: NZ_AAXA02000011_1_192

77. Nucleoside triphosphate tripolyhydrolase, EC 3.1.5.1
   DGTP + H2O -> Deoxyguanosine + Inorganic triphosphate  (cytosol)
   Genes: NZ_AAXA02000009_1_79 or NZ_AAXA02000011_1_65

78. Ribonucleoside-diphosphate reductase (UDP), EC 1.17.4.1
   Reduced thioredoxin + UDP -> DUDP + H2O + Oxidized thioredoxin  (cytosol)
   Genes: NZ_AAXA02000005_1_20 or NZ_AAXA02000006_1_13 or NZ_AAXA02000015_1_718

79. Ribonucleoside triphosphate reductase  ATP, EC 1.17.4.2
   ATP + Reduced thioredoxin -> DATP + H2O + Oxidized thioredoxin  (cytosol)
   Genes: NZ_AAXA02000015_1_260

80. DATP amine hydrolysis (spontaneous)
   DATP + H+ + H2O -> DITP + Ammonium  (cytosol)
   Genes: none (spontaneous)

81. Nucleoside triphosphate pyrophosphorylase (ditp), EC 3.6.1.66
   DITP + H2O -> DIMP + H+ + Diphosphate  (cytosol)
   Genes: NZ_AAXA02000011_1_129

82. 5'-nucleotidase (dIMP)
   DIMP + H2O -> Deoxyinosine + Phosphate  (cytosol)

83. Ribonucleoside-triphosphate reductase (ATP) (flavodoxin)
   ATP + Flavodoxin (reduced) - obsolete -> DATP + H2O + Flavodoxin (oxidized) - obsolete  (cytosol)
   Genes: NZ_AAXA02000015_1_260 or (NZ_AAXA02000015_1_259 and NZ_AAXA02000015_1_260)

84. Ribonucleoside-triphosphate reductase (ATP) (flavodoxin)
   ATP + 2 Flavodoxin reduced + 2 H+ -> DATP + 2 Flavodoxin semi oxidized + H2O  (cytosol)
   Genes: NZ_AAXA02000015_1_260 or (NZ_AAXA02000015_1_259 and NZ_AAXA02000015_1_260)

85. Ribonucleoside triphosphate reductase  GTP, EC 1.17.4.2
   GTP + Reduced thioredoxin -> DGTP + H2O + Oxidized thioredoxin  (cytosol)
   Genes: NZ_AAXA02000015_1_260

86. Ribonucleoside-triphosphate reductase (GTP) (flavodoxin)
   GTP + Flavodoxin (reduced) - obsolete -> DGTP + H2O + Flavodoxin (oxidized) - obsolete  (cytosol)
   Genes: NZ_AAXA02000015_1_260 or (NZ_AAXA02000015_1_259 and NZ_AAXA02000015_1_260)

87. Ribonucleoside-triphosphate reductase (GTP) (flavodoxin)
   2 Flavodoxin reduced + GTP + 2 H+ -> DGTP + 2 Flavodoxin semi oxidized + H2O  (cytosol)
   Genes: NZ_AAXA02000015_1_260 or (NZ_AAXA02000015_1_259 and NZ_AAXA02000015_1_260)

88. Ribonucleoside triphosphate reductase  CTP, EC 1.17.4.2
   CTP + Reduced thioredoxin -> DCTP + H2O + Oxidized thioredoxin  (cytosol)
   Genes: NZ_AAXA02000015_1_260

89. Nucleoside triphosphate pyrophosphorylase (dctp), EC 3.6.1.65
   DCTP + H2O -> DCMP + H+ + Diphosphate  (cytosol)
   Genes: NZ_AAXA02000006_1_12 or NZ_AAXA02000013_1_61

90. 5'-nucleotidase (dCMP), EC 3.1.3.89
   DCMP + H2O -> Deoxycytidine + Phosphate  (cytosol)
   Genes: NZ_AAXA02000011_1_192

91. Deoxycytidine deaminase, EC 3.5.4.5
   Deoxycytidine + H+ + H2O -> Deoxyuridine + Ammonium  (cytosol)
   Genes: NZ_AAXA02000015_1_76

92. Ribonucleoside-triphosphate reductase (CTP) (flavodoxin)
   CTP + Flavodoxin (reduced) - obsolete -> DCTP + H2O + Flavodoxin (oxidized) - obsolete  (cytosol)
   Genes: NZ_AAXA02000015_1_260 or (NZ_AAXA02000015_1_259 and NZ_AAXA02000015_1_260)

93. Ribonucleoside-triphosphate reductase (CTP) (flavodoxin)
   CTP + 2 Flavodoxin reduced + 2 H+ -> DCTP + 2 Flavodoxin semi oxidized + H2O  (cytosol)
   Genes: NZ_AAXA02000015_1_260 or (NZ_AAXA02000015_1_259 and NZ_AAXA02000015_1_260)